AGORA2 Streptococcus agalactiae MRI Z1 012: Nucleotide salvage pathway
Organism: Streptococcus agalactiae MRI Z1 012
4 reactions and 8 genes.

reaction | equation | compartment | EC | gene rule | PMID
ADPT: Adenine Phosphoribosyltransferase | Adenine + 5-Phospho-alpha-D-ribose 1-diphosphate → AMP + Diphosphate | cytosol | 2.4.2.7, 2.4.2.8 | SAG0139_RS121030 or QOR44_RS06015 [WP_000365343.1] | -
GUAPRT: Guanine Phosphoribosyltransferase | Guanine + 5-Phospho-alpha-D-ribose 1-diphosphate → GMP + Diphosphate | cytosol | 2.4.2.22, 2.4.2.7, 2.4.2.8 | hpt [WP_000892188.1] or SAG0139_RS116370 | -
HXPRT: Hypoxanthine Phosphoribosyltransferase (Hypoxanthine) | Hypoxanthine + 5-Phospho-alpha-D-ribose 1-diphosphate → IMP + Diphosphate | cytosol | 2.4.2.8 | hpt [WP_000892188.1] or SAG0139_RS116370 | -
UPPRT: uracil phosphoribosyltransferase | 5-Phospho-alpha-D-ribose 1-diphosphate + uracil → Diphosphate + UMP | cytosol | 2.4.2.9 | SAG0139_RS117370 and (QOR44_RS02145 [WP_000156042.1] or SAG0139_RS117370 or SAG0139_RS111760 or upp [WP_000514490.1]) | -

Genes: SAG0139_RS121030, QOR44_RS06015, hpt, SAG0139_RS116370, SAG0139_RS117370, QOR44_RS02145, SAG0139_RS111760, upp